Organism: Pseudomonas aeruginosa
Category: Metabolic
Propagated by homology from PW001231

Summary
Phospholipids are membrane components in P. aeruginosa. All phospholipids contain sn-glycerol-3-phosphate esterified with fatty acids at the sn-1 and sn-2 positions. The reaction starts from a glycerone phosphate (dihydroxyacetone phosphate) produced in glycolysis. The glycerone phosphate is transformed into an sn-glycerol 3-phosphate (glycerol 3 phosphate) by NADPH-driven glycerol-3-phosphate dehydrogenase. sn-Glycerol 3-phosphate is transformed to a 1-acyl-sn-glycerol 3-phosphate (lysophosphatidic acid). This can be achieved by an sn-glycerol-3-phosphate acyltransferase that interacts either with a long-chain acyl-CoA or with an acyl-[acp]. The 1-acyl-sn-glycerol 3-phosphate is transformed into a 1,2-diacyl-sn-glycerol 3-phosphate (phosphatidic acid) through a 1-acylglycerol-3-phosphate O-acyltransferase. This compound is then converted into a CPD-diacylglycerol through a CTP phosphatidate cytididyltransferase. CPD-diacylglycerol can be transformed either into an L-1-phosphatidylserine or an L-1-phosphatidylglycerol-phosphate through a phosphatidylserine synthase or a phosphatidylglycerophosphate synthase, respectively. The L-1-phosphatidylserine transforms into L-1-phosphatidylethanolamine through a phosphatidylserine decarboxylase. On the other hand, L-1-phosphatidylglycerol-phosphate gets transformed into an L-1-phosphatidyl-glycerol through a phosphatidylglycerophosphatase. These 2 products combine to produce a cardiolipin and an ethanolamine. The L-1 phosphatidyl-glycerol can also interact with cardiolipin synthase resulting in a glycerol and a cardiolipin.

Reactions and transport
1. Dihydroxyacetone phosphate + Hydrogen Ion + NADPH => NADP + Glycerol 3-phosphate; catalysed by glycerol-3-phosphate dehydrogenase (aerobic); EC 1.1.1.94
2. acyl-[acp] + Glycerol 3-phosphate => a holo-[acyl-carrier protein] + LPA(16:0/0:0); catalysed by Glycerol-3-phosphate acyltransferase (plsB); EC 2.3.1.15
3. LPA(16:0/0:0) + acyl-[acp] => a holo-[acyl-carrier protein] + PA(16:0/15:0cycw5); EC 2.3.1.51
4. PA(16:0/15:0cycw5) + Cytidine triphosphate + Hydrogen Ion => Pyrophosphate + CDP-DG(16:0/15:0cycw5)
5. L-Serine + CDP-DG(16:0/15:0cycw5) => Cytidine monophosphate + PS(16:0/15:0cycw5) + Hydrogen Ion
6. PS(16:0/15:0cycw5) + Hydrogen Ion => Carbon dioxide + PE(16:0/15:0cycw5); catalysed by Phosphatidylserine decarboxylase proenzyme (psd)
7. LPA(16:0/0:0) + 9,10-Methylenetetradecanoyl-CoA => Coenzyme A + PA(16:0/15:0cycw5)
8. Palmityl-CoA + Glycerol 3-phosphate => Coenzyme A + LPA(16:0/0:0); catalysed by Glycerol-3-phosphate acyltransferase (plsB)
9. Glycerol 3-phosphate + CDP-DG(16:1(9Z)/15:0cycw5) => Cytidine monophosphate + PGP(16:1(9Z)/15:0cycw5) + Hydrogen Ion; EC 2.7.8.5
10. Water + PGP(16:1(9Z)/15:0cycw5) => PG(16:1(9Z)/15:0cycw5) + Phosphate; catalysed by phosphatidylglycerophosphatase
11. PG(16:1(9Z)/15:0cycw5) + PG(16:0/15:0cycw5) => Glycerol + CL(16:0/15:0cycw5/16:1(9Z)/15:0cycw5); catalysed by cardiolipin synthase (clsA); EC 2.7.8.-
12. PG(16:1(9Z)/15:0cycw5) + PE(16:0/15:0cycw5) => Ethanolamine + CL(16:0/15:0cycw5/16:1(9Z)/15:0cycw5)

Linked pathways
Glycolysis and Pyruvate Dehydrogenase (SMP0000807) via Dihydroxyacetone phosphate

Proteins
Cardiolipin synthase A (clsA, B7V5T6); acyl-[acp]; Phosphatidylserine decarboxylase proenzyme (psd, A6VD70); Glycerol-3-phosphate acyltransferase (plsB, B7V2U0)

Metabolites
9,10-Methylenetetradecanoyl-CoA; CDP-DG(16:0/15:0cycw5); CDP-DG(16:1(9Z)/15:0cycw5); CL(16:0/15:0cycw5/16:1(9Z)/15:0cycw5); Carbon dioxide; Coenzyme A; Cytidine monophosphate; Cytidine triphosphate; Dihydroxyacetone phosphate; Ethanolamine; Glycerol; Glycerol 3-phosphate; Hydrogen Ion; L-Serine; LPA(16:0/0:0); NADP; NADPH; PA(16:0/15:0cycw5); PE(16:0/15:0cycw5); PG(16:0/15:0cycw5); PG(16:1(9Z)/15:0cycw5); PGP(16:1(9Z)/15:0cycw5); PS(16:0/15:0cycw5); Palmityl-CoA; Phosphate; Pyrophosphate; Water; a holo-[acyl-carrier protein]

Pathway: Phospholipid Biosynthesis CL(16:0/15:0cycw5/16:1(9Z)/15:0cycw5) (SMP0121558, PW122866)